One subsystem of Lactobacillus helveticus strain D75 (Tjmoutinho/Lactobacillus), a genome-scale metabolic model of Lactobacillus helveticus: 4 reactions and 3 genes.
The model file names no subsystems; reactions are grouped by the subsystem or pathway that their identifiers have in BiGG, VMH, KEGG or MetaCyc, so a group may be only a fragment of its pathway.

reaction | equation | compartment | EC | gene rule | PMID
beta-D-Galactosyl-1,4-beta-D-glucosylceramide galactohydrolase | H2O + LacCer <-> Galactose + Glucocerebroside | cytosol | 3.2.1.23 | 1587__SBML_DOT2SBML_DOT__peg_._1270 | -
beta-D-Galactosyl-1,4-beta-D-glucosylceramide galactohydrolase | H2O + LacCer <-> beta D-Galactose + Glucocerebroside | cytosol | 3.2.1.23 | 1587__SBML_DOT2SBML_DOT__peg_._1270 | -
Sphingomyelin cholinephosphohydrolase | H2O + Sphingomyelin <-> H+ + Ceramide + Phosphocholine | cytosol | 3.1.4.12 | 1587__SBML_DOT2SBML_DOT__peg_._2908 | -
Acylneuraminyl hydrolase | Neu5Ac + Cerebroside <-> H2O + GM4 | cytosol | 3.2.1.18 | 1587__SBML_DOT2SBML_DOT__peg_._3000 | -

Genes: 1587__SBML_DOT2SBML_DOT__peg_._1270, 1587__SBML_DOT2SBML_DOT__peg_._2908, 1587__SBML_DOT2SBML_DOT__peg_._3000

Subsystem: Sphingolipid metabolism